One subsystem of KBase model GCF_000283595.1, a genome-scale metabolic model of Rickettsia japonica YH: 8 reactions and 4 genes.
The model file names no subsystems; reactions are grouped by the subsystem or pathway that their identifiers have in BiGG, VMH, KEGG or MetaCyc, so a group may be only a fragment of its pathway.

- NAD + NADPH ⇌ NADH + NADP in the cytosol. NADPH:NAD+ oxidoreductase (B-specific) (EC 1.6.1.1, 1.6.1.2, 1.6.1.3), encoded by (RJP_RS06785 and RJP_RS06780) or RJP_RS00605.
- ATP + NAD ⇌ NADP + ADP + H+ in the cytosol. ATP:NAD+ 2'-phosphotransferase (EC 2.7.1.23), encoded by RJP_RS03230.
- O2 + L-Aspartate → H2O2 + H+ + Iminoaspartate in the cytosol. L-aspartate:oxygen oxidoreductase (EC 1.4.3.16), no gene assigned.
- Glycerone-phosphate + Iminoaspartate → 2 H2O + Phosphate + Quinolinate in the cytosol. glycerone phosphate:iminosuccinate alkyltransferase (cyclizing) (EC 2.5.1.72), no gene assigned.
- H+ + PRPP + Quinolinate → CO2 + PPi + Nicotinate ribonucleotide in the cytosol. Nicotinate-nucleotide:pyrophosphate phosphoribosyltransferase (carboxylating) (EC 2.4.2.19), no gene assigned.
- ATP + Nicotinate ribonucleotide → PPi + Deamido-NAD in the cytosol. ATP:nicotinamide-nucleotide adenylyltransferase (EC 2.7.7.1, 2.7.7.18), no gene assigned.
- ATP + NH3 + Deamido-NAD → NAD + PPi + AMP + 2 H+ in the cytosol. deamido-NAD+:ammonia ligase (AMP-forming) (EC 6.3.1.5, 6.3.5.1), no gene assigned.
- PRPP + Niacin → PPi + Nicotinate ribonucleotide in the cytosol. Nicotinate D-ribonucleotide:diphosphate phosphoribosyltransferase (EC 2.4.2.11), no gene assigned.

Subsystem: Nicotinate and nicotinamide metabolism